EMBL GEMs Pseudoglutamicibacter albus DNF00011: Tyrosine, Tryptophan, and Phenylalanine Metabolism
Organism: Pseudoglutamicibacter albus DNF00011
19 reactions and 22 genes.
The model file names no subsystems; reactions are grouped by the subsystem or pathway that their identifiers have in BiGG, VMH, KEGG or MetaCyc, so a group may be only a fragment of its pathway.

1. 3-deoxy-D-arabino-heptulosonate 7-phosphate synthetase, EC 2.5.1.54
   D-Erythrose 4-phosphate + H2O + Phosphoenolpyruvate => 2-Dehydro-3-deoxy-D-arabino-heptonate 7-phosphate + Phosphate  (cytosol)
   Genes: WP_035757569.1

2. 3-dehydroquinate synthase, EC 4.2.3.4
   2-Dehydro-3-deoxy-D-arabino-heptonate 7-phosphate => 3-Dehydroquinate + Phosphate  (cytosol)
   Genes: WP_035755162.1 or WP_084590351.1

3. 3-dehydroquinate dehydratase, irreversible, EC 4.2.1.10
   3-Dehydroquinate => 3-Dehydroshikimate + H2O  (cytosol)
   Genes: WP_084590433.1

4. Shikimate dehydrogenase, EC 1.1.1.282
   3-Dehydroshikimate + H+ + NADPH <=> NADP+ + Shikimate  (cytosol)
   Genes: WP_084590350.1

5. Shikimate kinase, EC 2.7.1.71
   ATP + Shikimate => ADP + H+ + Shikimate 5-phosphate  (cytosol)
   Genes: WP_084590351.1

6. 3-phosphoshikimate 1-carboxyvinyltransferase, EC 2.5.1.19
   Phosphoenolpyruvate + Shikimate 5-phosphate <=> 5-O-(1-Carboxyvinyl)-3-phosphoshikimate + Phosphate  (cytosol)
   Genes: WP_084590321.1

7. Chorismate synthase, EC 4.2.3.5
   5-O-(1-Carboxyvinyl)-3-phosphoshikimate => Chorismate + Phosphate  (cytosol)
   Genes: WP_083285574.1

8. Anthranilate synthase, EC 4.1.3.27
   Chorismate + L-Glutamine => Anthranilate + L-Glutamate + H+ + Pyruvate  (cytosol)
   Genes: WP_035756115.1 or WP_035757620.1 or WP_052048452.1

9. Anthranilate phosphoribosyltransferase, EC 2.4.2.18
   Anthranilate + 5-Phospho-alpha-D-ribose 1-diphosphate => Diphosphate + N-(5-Phospho-D-ribosyl)anthranilate  (cytosol)
   Genes: WP_035755379.1 or WP_035756115.1

10. Phosphoribosylanthranilate isomerase (irreversible), EC 5.3.1.24
   N-(5-Phospho-D-ribosyl)anthranilate => 1-(2-Carboxyphenylamino)-1-deoxy-D-ribulose 5-phosphate  (cytosol)
   Genes: WP_052048448.1 or WP_083289380.1

11. Indole-3-glycerol-phosphate synthase, EC 4.1.1.48
   1-(2-Carboxyphenylamino)-1-deoxy-D-ribulose 5-phosphate + H+ => C'-(3-Indolyl)-glycerol 3-phosphate + CO2 + H2O  (cytosol)
   Genes: WP_035757623.1

12. Tryptophan synthase (indoleglycerol phosphate), EC 4.2.1.20
   C'-(3-Indolyl)-glycerol 3-phosphate + L-Serine => Glyceraldehyde 3-phosphate + H2O + L-Tryptophan  (cytosol)
   Genes: WP_035757268.1 or (WP_083285205.1 and WP_084590504.1)

13. Tryptophan synthase (indoleglycerol phosphate), EC 4.2.1.20
   C'-(3-Indolyl)-glycerol 3-phosphate => Glyceraldehyde 3-phosphate + Indole  (cytosol)
   Genes: WP_083285205.1 and WP_084590504.1

14. Tryptophan synthase (indole), EC 4.2.1.20
   Indole + L-Serine => H2O + L-Tryptophan  (cytosol)
   Genes: WP_084590504.1 or (WP_083285205.1 and WP_084590504.1)

15. Phenylalanine transaminase, EC 2.6.1.9
   2-Oxoglutarate + L-Phenylalanine <=> L-Glutamate + Phenylpyruvate  (cytosol)
   Genes: WP_035758305.1 or WP_052048347.1

16. Tyrosine transaminase, EC 2.6.1.1, 2.6.1.5, 2.6.1.57
   2-Oxoglutarate + L-Tyrosine <=> 3-(4-Hydroxyphenyl)pyruvate + L-Glutamate  (cytosol)
   Genes: WP_035758305.1 or WP_052048347.1

17. Chorismate mutase, EC 5.4.99.5
   Chorismate => Prephenate  (cytosol)
   Genes: WP_052048209.1

18. Prephenate dehydrogenase, EC 1.3.1.12
   NAD+ + Prephenate => 3-(4-Hydroxyphenyl)pyruvate + CO2 + NADH  (cytosol)
   Genes: WP_035757528.1 or WP_052048209.1

19. Prephenate dehydratase, EC 4.2.1.91
   H+ + Prephenate => CO2 + H2O + Phenylpyruvate  (cytosol)
   Genes: WP_052048430.1